Histidine metabolism in Lactiplantibacillus plantarum
Subsystem of Lactobacillus plantarum strain 8 PA 3 (Tjmoutinho/Lactobacillus), a genome-scale metabolic model of Lactiplantibacillus plantarum. It holds 15 reactions and 15 genes.
The model file names no subsystems; reactions are grouped by the subsystem or pathway that their identifiers have in BiGG, VMH, KEGG or MetaCyc, so a group may be only a fragment of its pathway.

1. 5-Amino-2-oxopentanoate:2-oxoglutarate aminotransferase, EC 2.6.1.9
   2-Oxoglutarate + L-histidinol-phosphate ⇌ L-Glutamate + imidazole acetol-phosphate  (cytosol)
   Genes: 1590_._545_._peg_._79

2. N-Formimino-L-glutamate formiminohydrolase, EC 3.5.3.8
   L-Glutamate + Formamide → H2O + N-Formimino-L-glutamate  (cytosol)
   Genes: 1590_._545_._peg_._3255

3. 5-Formiminotetrahydrofolate:L-glutamate N-formiminotransferase, EC 2.1.2.5
   L-Glutamate + 5-Formiminotetrahydrofolate ⇌ Tetrahydrofolate + N-Formimino-L-glutamate  (cytosol)
   Genes: 1590_._545_._peg_._2676

4. 1-(5-phospho-D-ribosyl)-ATP:diphosphate phospho-alpha-D-ribosyl-transferase, EC 2.4.2.17
   ATP + PRPP → PPi + H+ + Phosphoribosyl-ATP  (cytosol)
   Genes: 1590_._545_._peg_._88

5. Phosphoribosyl-ATP pyrophosphohydrolase, EC 3.6.1.31
   H2O + Phosphoribosyl-ATP → PPi + 2 H+ + Phosphoribosyl-AMP  (cytosol)
   Genes: 1590_._545_._peg_._80 and 1590_._545_._peg_._81

6. 1-(5-phospho-D-ribosyl)-AMP 1,6-hydrolase, EC 3.5.4.19
   H2O + Phosphoribosyl-AMP ⇌ phosphoribosylformiminoaicar-phosphate  (cytosol)
   Genes: 1590_._545_._peg_._80 and 1590_._545_._peg_._81

7. N-(5'-Phospho-D-ribosylformimino)-5-amino-1- (5''-phospho-D-ribosyl)-4-imidazolecarboxamide ketol-isomerase, EC 5.3.1.16
   H+ + phosphoribosylformiminoaicar-phosphate ⇌ phosphoribulosylformimino-AICAR-phosphate  (cytosol)
   Genes: 1590_._545_._peg_._83

8. Imidazole-glycerol-3-phosphate synthase, EC 2.4.2.-, 4.1.3.-, 4.3.2.10
   L-Glutamine + phosphoribulosylformimino-AICAR-phosphate → L-Glutamate + 2 H+ + D-erythro-imidazol-glycerol-phosphate + AICAR  (cytosol)
   Genes: 1590_._545_._peg_._82

9. D-erythro-1-(Imidazol-4-yl)glycerol 3-phosphate hydro-lyase, EC 4.2.1.19
   D-erythro-imidazol-glycerol-phosphate → H2O + imidazole acetol-phosphate  (cytosol)
   Genes: 1590_._545_._peg_._85 or 1590_._545_._peg_._1616

10. L-Histidinol-phosphate phosphohydrolase, EC 3.1.3.15
   H2O + L-histidinol-phosphate → Phosphate + L-Histidinol  (cytosol)
   Genes: 1590_._545_._peg_._89

11. L-Histidinol:NAD+ oxidoreductase, EC 1.1.1.23
   NAD + L-Histidinol ⇌ NADH + H+ + L-Histidinal  (cytosol)
   Genes: 1590_._545_._peg_._86 or 1590_._545_._peg_._86

12. L-Histidinal:NAD+ oxidoreductase, EC 1.1.1.23
   H2O + NAD + L-Histidinal → NADH + 2 H+ + L-Histidine  (cytosol)
   Genes: 1590_._545_._peg_._86 or 1590_._545_._peg_._86

13. beta-Alanyl-N(pai)-methyl-L-histidine hydrolase, EC 3.4.13.20, 3.4.13.5
   H2O + Anserine ⇌ beta-Alanine + 1-Methylhistidine  (cytosol)
   Genes: 1590_._545_._peg_._635

14. N-Formyl-L-aspartate amidohydrolase, EC 3.5.1.15, 3.5.1.8
   H2O + N-Formyl-L-aspartate ⇌ L-Aspartate + Formate  (cytosol)
   Genes: 1590_._545_._peg_._124

15. Imidazole acetaldehyde:NAD+ oxidoreductase, EC 1.2.1.3
   H2O + NAD + Imidazole acetaldehyde → NADH + 2 H+ + 4-Imidazoleacetate  (cytosol)
   Genes: 1590_._545_._peg_._2895